A KEGG organism pathway
Organism: Erythrobacter sp. JK5 (Prokaryotes > Bacteria > Alphaproteobacteria > Erythrobacter)
The steps and any description are KEGG's general ones. This genome's genes are matched to them by orthology.

Reaction sequence 1
1) Phosphoenolpyruvate + D-Erythrose 4-phosphate => 2-Dehydro-3-deoxy-D-arabino-heptonate 7-phosphate. Phosphoenolpyruvate + D-Erythrose 4-phosphate + H2O <=> 2-Dehydro-3-deoxy-D-arabino-heptonate 7-phosphate + Orthophosphate (R01826, EC 2.5.1.54). Catalysed by 3-deoxy-7-phosphoheptulonate synthase: KDC96_02605.
2) 2-Dehydro-3-deoxy-D-arabino-heptonate 7-phosphate => 3-Dehydroquinate. 2-Dehydro-3-deoxy-D-arabino-heptonate 7-phosphate <=> 3-Dehydroquinate + Orthophosphate (R03083, EC 4.2.3.4). Catalysed by 3-dehydroquinate synthase: aroB (KDC96_06105).
3) 3-Dehydroquinate <=> 3-Dehydroshikimate. 3-Dehydroquinate <=> 3-Dehydroshikimate + H2O (R03084, EC 4.2.1.10). Catalysed by 3-dehydroquinate dehydratase II: KDC96_07520.
4) 3-Dehydroshikimate <=> Shikimate. Shikimate + NADP+ <=> 3-Dehydroshikimate + NADPH + H+ (R02413, EC 1.1.1.25). Catalysed by shikimate dehydrogenase: aroE (KDC96_12955).
5) Shikimate => Shikimate 3-phosphate. ATP + Shikimate <=> ADP + Shikimate 3-phosphate (R02412, EC 2.7.1.71). Catalysed by shikimate kinase: KDC96_06100.
6) Shikimate 3-phosphate <=> 5-O-(1-Carboxyvinyl)-3-phosphoshikimate. Phosphoenolpyruvate + Shikimate 3-phosphate <=> Orthophosphate + 5-O-(1-Carboxyvinyl)-3-phosphoshikimate (R03460, EC 2.5.1.19). Catalysed by 3-phosphoshikimate 1-carboxyvinyltransferase: aroA (KDC96_03555).
7) 5-O-(1-Carboxyvinyl)-3-phosphoshikimate => Chorismate. 5-O-(1-Carboxyvinyl)-3-phosphoshikimate <=> Chorismate + Orthophosphate (R01714, EC 4.2.3.5). Catalysed by chorismate synthase: aroC (KDC96_15635).

Reaction sequence 2
1) Chorismate => Anthranilate. Chorismate + Ammonia <=> Anthranilate + Pyruvate + H2O (R00985, EC 4.1.3.27). Catalysed by anthranilate synthase component I: trpE (KDC96_04520); anthranilate synthase component II: KDC96_04510. Alternatively: Chorismate + L-Glutamine <=> Anthranilate + Pyruvate + L-Glutamate (R00986, EC 4.1.3.27). Catalysed by anthranilate synthase component I: trpE; anthranilate synthase component II: KDC96_04510.
2) Anthranilate <=> N-(5-Phospho-D-ribosyl)anthranilate. N-(5-Phospho-D-ribosyl)anthranilate + Diphosphate <=> Anthranilate + 5-Phospho-alpha-D-ribose 1-diphosphate (R01073, EC 2.4.2.18). Catalysed by anthranilate phosphoribosyltransferase: trpD (KDC96_04505).
3) N-(5-Phospho-D-ribosyl)anthranilate <=> 1-(2-Carboxyphenylamino)-1-deoxy-D-ribulose 5-phosphate (R03509, EC 5.3.1.24). Catalysed by phosphoribosylanthranilate isomerase: KDC96_03450.
4) 1-(2-Carboxyphenylamino)-1-deoxy-D-ribulose 5-phosphate <=> Indoleglycerol phosphate. 1-(2-Carboxyphenylamino)-1-deoxy-D-ribulose 5-phosphate <=> Indoleglycerol phosphate + CO2 + H2O (R03508, EC 4.1.1.48). Catalysed by indole-3-glycerol phosphate synthase: trpC (KDC96_04500).
5) Indoleglycerol phosphate <=> L-Tryptophan. L-Serine + Indoleglycerol phosphate <=> L-Tryptophan + D-Glyceraldehyde 3-phosphate + H2O (R02722, EC 4.2.1.20). Catalysed by tryptophan synthase alpha chain: trpA (KDC96_03440); tryptophan synthase beta chain: trpB (KDC96_03445).

Reaction sequence 3 (genes listed for only part of it)
1) Chorismate <=> Prephenate. Reaction R01715. No gene is listed for this step.
2) Prephenate => Phenylpyruvate. Prephenate <=> Phenylpyruvate + H2O + CO2 (R01373, EC 4.2.1.51). Catalysed by prephenate dehydratase: KDC96_15830.
3) Phenylpyruvate <=> L-Phenylalanine. L-Phenylalanine + 2-Oxoglutarate <=> Phenylpyruvate + L-Glutamate (R00694, EC 2.6.1.57, 2.6.1.9). Catalysed by histidinol-phosphate aminotransferase: KDC96_10625; aromatic-amino-acid transaminase: KDC96_09970.

Reaction sequence 4 (genes listed for only part of it)
1) Chorismate <=> Prephenate. Reaction R01715. No gene is listed for this step.
2) Prephenate <=> 3-(4-Hydroxyphenyl)pyruvate. Prephenate + NAD+ <=> 3-(4-Hydroxyphenyl)pyruvate + CO2 + NADH + H+ (R01728, EC 1.3.1.12). Catalysed by cyclohexadieny/prephenate dehydrogenase: KDC96_10630.
3) 3-(4-Hydroxyphenyl)pyruvate <=> L-Tyrosine. L-Tyrosine + 2-Oxoglutarate <=> 3-(4-Hydroxyphenyl)pyruvate + L-Glutamate (R00734, EC 2.6.1.57, 2.6.1.9). Catalysed by histidinol-phosphate aminotransferase: KDC96_10625; aromatic-amino-acid transaminase: KDC96_09970.

Reaction sequence 5 (genes listed for only part of it)
1) Chorismate <=> Prephenate. Reaction R01715. No gene is listed for this step.
2) Prephenate => L-Arogenate. Oxaloacetate + L-Arogenate <=> L-Aspartate + Prephenate (R01731, EC 2.6.1.57). Catalysed by aromatic-amino-acid transaminase: KDC96_09970.
3) L-Arogenate => L-Tyrosine. L-Arogenate + NAD+ <=> L-Tyrosine + CO2 + NADH + H+ (R00732, EC 1.3.1.43). Catalysed by cyclohexadieny/prephenate dehydrogenase: KDC96_10630.

Further reactions
L-Arogenate => L-Phenylalanine. L-Arogenate <=> L-Phenylalanine + H2O + CO2 (R00691, EC 4.2.1.51). Catalysed by prephenate dehydratase: KDC96_15830.
Indoleglycerol phosphate <=> Indole. Indoleglycerol phosphate <=> Indole + D-Glyceraldehyde 3-phosphate (R02340, EC 4.2.1.20). Catalysed by tryptophan synthase alpha chain: trpA; tryptophan synthase beta chain: trpB.
Indole => L-Tryptophan. L-Serine + Indole <=> L-Tryptophan + H2O (R00674, EC 4.2.1.20). Catalysed by tryptophan synthase alpha chain: trpA; tryptophan synthase beta chain: trpB.
L-Phenylalanine => L-Tyrosine. Tetrahydrobiopterin + L-Phenylalanine + Oxygen <=> Dihydrobiopterin + L-Tyrosine + H2O (R01795, EC 1.14.16.1). Catalysed by phenylalanine-4-hydroxylase: KDC96_11990.

This pathway is Phenylalanine, tyrosine and tryptophan biosynthesis - Erythrobacter sp. JK5.
KEGG pathway eryt00400
Class: Metabolism > Amino acid metabolism

Modules complete in this genome
Shikimate pathway, phosphoenolpyruvate + erythrose-4P => chorismate (M00022)
Tryptophan biosynthesis, chorismate => tryptophan (M00023)
